# De Novo Triacylglycerol Biosynthesis TG(20:0/20:0/22:2(13Z,16Z)) (SMP0091466, PW092486)

Organism: Rattus norvegicus
Category: Metabolic
Propagated by homology from PW019841

## Reactions and transport
1. NADH + Dihydroxyacetone phosphate + Hydrogen Ion => NAD + Glycerol 3-phosphate; catalysed by Glycerol-3-phosphate dehydrogenase [NAD(+)], cytoplasmic (Gpd1l)
2. Eicosanoyl-CoA + Glycerol 3-phosphate => Coenzyme A + LPA(20:0/0:0); catalysed by Glycerol-3-phosphate acyltransferase 2, mitochondrial (Gpat2)
3. Transport: LPA(20:0/0:0) [Mitochondrial Outer Membrane] => LPA(20:0/0:0) [Endoplasmic Reticulum Membrane]
4. Eicosanoyl-CoA + LPA(20:0/0:0) => Coenzyme A + PA(20:0/20:0); catalysed by 1-acylglycerol-3-phosphate O-acyltransferase 1
5. Water + PA(20:0/20:0) => DG(20:0/20:0/0:0) + Phosphate; catalysed by Lipin 2
6. DG(20:0/20:0/0:0) + Docosadienoyl-CoA => Coenzyme A + TG(20:0/20:0/22:2(13Z,16Z)); catalysed by Diacylglycerol O-acyltransferase (Dgat1)

## Linked pathways
Glycolysis via Dihydroxyacetone phosphate

## Proteins
Glycerol-3-phosphate dehydrogenase [NAD(+)] (Gpd1l, D3ZAP9); Glycerol-3-phosphate acyltransferase 2, mitochondrial (Gpat2, D3ZI76); 1-acylglycerol-3-phosphate O-acyltransferase 1; Lipin 2; Diacylglycerol O-acyltransferase 1 (Dgat1, Q9ERM3)

## Metabolites
Coenzyme A; DG(20:0/20:0/0:0); Dihydroxyacetone phosphate; Docosadienoyl-CoA; Eicosanoyl-CoA; Glycerol 3-phosphate; Hydrogen Ion; LPA(20:0/0:0); NAD; NADH; PA(20:0/20:0); Phosphate; TG(20:0/20:0/22:2(13Z,16Z)); Water

## Summary
A triglyceride (TG, triacylglycerol, TAG, or triacylglyceride) is an ester derived from glycerol and three fatty acids. Triglycerides are the main constituents of body fat in humans and other animals, as well as vegetable fat. They are also present in the blood to enable the bidirectional transference of adipose fat and blood glucose from the liver, and are a major component of human skin oils (Wikipedia). De novo biosynthesis of triglycerides is also known as the phosphatidic acid pathway, and it is mainly associated with the liver and adipose tissue. All membrane-localized enzymes are coloured dark green in the image. First, dihydroxyacetone phosphate (or glycerone phosphate) from glycolysis is used by the cytosolic enzyme glycerol-3-phosphate dehydrogenase [NAD(+)] to synthesize sn-glycerol 3-phosphate. Second, the mitochondrial outer membrane enzyme glycerol-3-phosphate acyltransferase esterifies an acyl-group to the sn-1 position of sn-glycerol 3-phosphate to form 1-acyl-sn-glycerol 3-phosphate (lysophosphatidic acid or LPA). The next three steps are localized to the endoplasmic reticulum membrane. The enzyme 1-acyl-sn-glycerol-3-phosphate acyltransferase converts LPA into phosphatidic acid (1,2-diacyl-sn-glycerol 3-phosphate) by esterifying an acyl-group to the sn-2 position of the glycerol backbone. Next, magnesium-dependent phosphatidate phosphatase catalyzes the conversion of phosphatidic acid into diacylglycerol. Last, the enzyme diacylglycerol O-acyltransferase synthesizes triacylglycerol from diacylglycerol and a fatty acyl-CoA.